Pathway: O-Antigen nucleotide sugar biosynthesis - Microcystis sp. BLCC-F210
KEGG pathway mibl00541
Organism: Microcystis sp. BLCC-F210 (Prokaryotes > Bacteria > Cyanobacteriota > Microcystis)
Genes are placed on KEGG's reference pathway by orthology. The organism may not use every step.
Only part of this genome's gene assignments is listed here.
Class: Metabolism > Glycan biosynthesis and metabolism

CDP-Abe biosynthesis, Glc-1P => CDP-Abe (module M01030, partly present):
1. D-Glucose 1-phosphate <=> CDP-glucose. CTP + D-Glucose 1-phosphate <=> Diphosphate + CDP-glucose (R00956, EC 2.7.7.33). Catalysed by glucose-1-phosphate cytidylyltransferase: rfbF (ACE3JL_21975).
2. CDP-glucose => CDP-4-dehydro-6-deoxy-D-glucose. CDP-glucose <=> CDP-4-dehydro-6-deoxy-D-glucose + H2O (R02426, EC 4.2.1.45). Catalysed by CDP-glucose 4,6-dehydratase: rfbG (ACE3JL_21955).
3. CDP-4-dehydro-6-deoxy-D-glucose => CDP-4-dehydro-3,6-dideoxy-D-glucose. CDP-4-dehydro-3,6-dideoxy-D-glucose + NAD+ + H2O <=> CDP-4-dehydro-6-deoxy-D-glucose + NADH + H+ (R03391, EC 1.17.1.1). Catalysed by CDP-4-dehydro-6-deoxyglucose reductase, E1: rfbH (ACE3JL_21945). Alternatively: CDP-4-dehydro-3,6-dideoxy-D-glucose + NADP+ + H2O <=> CDP-4-dehydro-6-deoxy-D-glucose + NADPH + H+ (R03392, EC 1.17.1.1). Catalysed by CDP-4-dehydro-6-deoxyglucose reductase, E1: rfbH.
4. CDP-4-dehydro-3,6-dideoxy-D-glucose => CDP-abequose. Reaction R08711.

Further reactions:
- dTDP-glucose => dTDP-4-oxo-6-deoxy-D-glucose. dTDP-glucose <=> dTDP-4-oxo-6-deoxy-D-glucose + H2O (R06513, EC 4.2.1.46). Catalysed by dTDP-glucose 4,6-dehydratase: rfbB (ACE3JL_18530).
- UDP-N-acetyl-alpha-D-glucosamine <=> UDP-N-acetyl-D-mannosamine (R00420, EC 5.1.3.14). Catalysed by UDP-N-acetylglucosamine 2-epimerase (non-hydrolysing): wecB (ACE3JL_16685).
- N-Acetyl-alpha-D-glucosamine 1-phosphate => UDP-N-acetyl-alpha-D-glucosamine. UTP + N-Acetyl-alpha-D-glucosamine 1-phosphate <=> Diphosphate + UDP-N-acetyl-alpha-D-glucosamine (R00416, EC 2.7.7.23). Catalysed by bifunctional UDP-N-acetylglucosamine pyrophosphorylase / glucosamine-1-phosphate N-acetyltransferase: glmU (ACE3JL_05875).

Modules complete in this genome:
- dTDP-L-Rha biosynthesis, Glc-1P => dTDP-L-Rha (M00793)
